One subsystem of . (ModelSEED/MicrobiomeNotebooks), a genome-scale metabolic model of an organism or community that the file does not name: 19 reactions and 19 genes.
The model file names no subsystems; reactions are grouped by the subsystem or pathway that their identifiers have in BiGG, VMH, KEGG or MetaCyc, so a group may be only a fragment of its pathway.

reaction | equation | compartment | EC | gene rule | PMID
UDP-glucose:NAD+ 6-oxidoreductase | H2O + 2 NAD + UDP-glucose ⇌ 2 NADH + 3 H+ + UDPglucuronate | cytosol | 1.1.1.22 | NCJBIN_13585 or NCJBIN_18625 | -
ATP:D-ribulose 5-phosphotransferase | ATP + D-Ribulose → ADP + H+ + D-Ribulose5-phosphate | cytosol | 2.7.1.16, 2.7.1.47 | NCJBIN_13220 | -
5-Dehydro-4-deoxy-D-glucuronate ketol-isomerase | 5-Dehydro-4-deoxy-D-glucuronate ⇌ 2,5-Diketo-3-deoxy-D-gluconate | cytosol | 5.3.1.17 | NCJBIN_06270 or NCJBIN_10625 | -
2-Dehydro-3-deoxy-D-gluconate:NAD+ 5-oxidoreductase | NAD + 2-keto-3-deoxygluconate ⇌ NADH + H+ + 2,5-Diketo-3-deoxy-D-gluconate | cytosol | 1.1.1.125, 1.1.1.127 | NCJBIN_06265 | -
D-xylose aldose-ketose-isomerase | Xylose ⇌ D-Lyxulose | cytosol | 5.3.1.5 | NCJBIN_22485 | -
ATP:D-xylulose 5-phosphotransferase | ATP + D-Lyxulose → ADP + H+ + D-Xylulose5-phosphate | cytosol | 2.7.1.17 | NCJBIN_22490 | -
L-ribulose-5-phosphate 4-epimerase | L-ribulose-5-phosphate ⇌ D-Xylulose5-phosphate | cytosol | 5.1.3.4 | NCJBIN_13230 | -
D-Galacturonate aldose-ketose-isomerase | D-Galacturonate ⇌ D-Tagaturonate | cytosol | 5.3.1.12 | NCJBIN_18380 | -
D-Altronate:NAD+ 3-oxidoreductase | NAD + D-Altronate ⇌ NADH + H+ + D-Tagaturonate | cytosol | 1.1.1.58 | NCJBIN_18385 | -
D-Galacturonate aldose-ketose-isomerase | galacturonate ⇌ D-Tagaturonate | cytosol | 5.3.1.12 | NCJBIN_18380 | -
ATP:L-xylulose 1-phosphotransferase | ATP + L-Lyxulose → ADP + H+ + L-Xylulose 1-phosphate | cytosol | 2.7.1.5 | NCJBIN_03350 | -
D-altronate hydro-lyase (2-dehydro-3-deoxy-D-gluconate-forming) | D-Altronate → H2O + 2-keto-3-deoxygluconate | cytosol | 4.2.1.7 | NCJBIN_18270 | -
D-Mannonate:NAD+ 5-oxidoreductase | NAD + D-Mannonate ⇌ NADH + H+ + D-Fructuronate | cytosol | 1.1.1.57 | NCJBIN_07545 | -
D-glucuronate aldose-ketose-isomerase | Glucuronate ⇌ D-Fructuronate | cytosol | 5.3.1.12 | NCJBIN_18380 | -
L-Arabitol:NADP+ 1-oxidoreductase | NADP + L-Lyxitol ⇌ NADPH + H+ + L-Arabinose | cytosol | 1.1.1.21 | NCJBIN_14040 | -
L-Arabinose aldose-ketose-isomerase | L-Arabinose ⇌ L-Ribulose | cytosol | 5.3.1.4 | NCJBIN_13225 | -
ATP:L-ribulose 5-phosphotransferase | ATP + L-Ribulose → ADP + H+ + L-ribulose-5-phosphate | cytosol | 2.7.1.16 | NCJBIN_13220 | -
D-mannonate hydro-lyase | D-Mannonate → H2O + 2-keto-3-deoxygluconate | cytosol | 4.2.1.8 | NCJBIN_07550 or NCJBIN_18180 | -
L-lyxose aldose-ketose-isomerase | L-Lyxulose ⇌ L-Lyxose | cytosol | 5.3.1.- | NCJBIN_03355 | -

Subsystem: Pentose and glucuronate interconversions